A KEGG organism pathway
Organism: Corynebacterium glutamicum K051 (Prokaryotes > Bacteria > Actinomycetota > Corynebacterium) (part 1 of 2)
The steps and any description are KEGG's general ones. This genome's genes are matched to them by orthology.

Reaction sequence 1:
1) beta-D-Glucose 6-phosphate <=> D-Glucono-1,5-lactone 6-phosphate. beta-D-Glucose 6-phosphate + NADP+ <=> D-Glucono-1,5-lactone 6-phosphate + NADPH + H+ (R02736, EC 1.1.1.363, 1.1.1.49). Catalysed by glucose-6-phosphate 1-dehydrogenase: Zwf (WA5_1514). Alternatively: beta-D-Glucose 6-phosphate + NAD+ <=> D-Glucono-1,5-lactone 6-phosphate + NADH + H+ (R10907, EC 1.1.1.363). Catalysed by glucose-6-phosphate 1-dehydrogenase: Zwf.
2) D-Glucono-1,5-lactone 6-phosphate <=> 6-Phospho-D-gluconate. D-Glucono-1,5-lactone 6-phosphate + H2O <=> 6-Phospho-D-gluconate (R02035, EC 3.1.1.31). Catalysed by 6-phosphogluconolactonase: DevB (WA5_1516).
3) 6-Phospho-D-gluconate <=> D-Ribulose 5-phosphate. 6-Phospho-D-gluconate + NADP+ <=> D-Ribulose 5-phosphate + CO2 + NADPH + H+ (R01528, EC 1.1.1.44). Catalysed by 6-phosphogluconate dehydrogenase: Gnd (WA5_1396). Alternatively: 6-Phospho-D-gluconate + NAD+ <=> D-Ribulose 5-phosphate + CO2 + NADH + H+ (R10221, EC 1.1.1.343). Catalysed by 6-phosphogluconate dehydrogenase: Gnd.
4) D-Ribulose 5-phosphate <=> D-Xylulose 5-phosphate (R01529, EC 5.1.3.1). Catalysed by ribulose-phosphate 3-epimerase: Rpe (WA5_1536).
5) From the product of step 3: D-Ribulose 5-phosphate <=> D-Ribose 5-phosphate. D-Ribose 5-phosphate <=> D-Ribulose 5-phosphate (R01056, EC 5.3.1.6). Catalysed by ribose 5-phosphate isomerase B: Rpi (WA5_2337).
6) D-Ribose 5-phosphate + D-Xylulose 5-phosphate <=> Sedoheptulose 7-phosphate + D-Glyceraldehyde 3-phosphate. Sedoheptulose 7-phosphate + D-Glyceraldehyde 3-phosphate <=> D-Ribose 5-phosphate + D-Xylulose 5-phosphate (R01641, EC 2.2.1.1). Catalysed by transketolase: Tkt (WA5_1512).
7) Sedoheptulose 7-phosphate + D-Glyceraldehyde 3-phosphate <=> D-Erythrose 4-phosphate + D-Fructose 6-phosphate (R08575, EC 2.2.1.2). Catalysed by transaldolase: Tal (WA5_1513).
8) D-Erythrose 4-phosphate + D-Xylulose 5-phosphate <=> D-Fructose 6-phosphate + D-Glyceraldehyde 3-phosphate. D-Fructose 6-phosphate + D-Glyceraldehyde 3-phosphate <=> D-Erythrose 4-phosphate + D-Xylulose 5-phosphate (R01067, EC 2.2.1.1). Catalysed by transketolase: Tkt.
9) D-Fructose 6-phosphate <=> alpha-D-Glucose 6-phosphate. alpha-D-Glucose 6-phosphate <=> D-Fructose 6-phosphate (R13199, EC 5.3.1.9). Catalysed by glucose-6-phosphate isomerase: Pgi (WA5_0817).
10) alpha-D-Glucose 6-phosphate <=> beta-D-Glucose 6-phosphate (R02739, EC 5.1.3.15, 5.3.1.9). Catalysed by glucose-6-phosphate 1-epimerase: WA5_2246; glucose-6-phosphate isomerase: Pgi.

Reaction sequence 2:
1) Benzoate <=> (1R,6S)-1,6-Dihydroxycyclohexa-2,4-diene-1-carboxylate. Benzoate + NADH + H+ + Oxygen <=> (1R,6S)-1,6-Dihydroxycyclohexa-2,4-diene-1-carboxylate + NAD+ (R05621, EC 1.14.12.10). Catalysed by benzoate/toluate 1,2-dioxygenase subunit alpha: BenA (WA5_2320); benzoate/toluate 1,2-dioxygenase subunit beta: BenB (WA5_2321); benzoate/toluate 1,2-dioxygenase reductase component: BenC (WA5_2322).
2) (1R,6S)-1,6-Dihydroxycyclohexa-2,4-diene-1-carboxylate <=> Catechol. (1R,6S)-1,6-Dihydroxycyclohexa-2,4-diene-1-carboxylate + NAD+ <=> Catechol + NADH + CO2 + H+ (R00813, EC 1.3.1.25). Catalysed by dihydroxycyclohexadiene carboxylate dehydrogenase: BenD (WA5_2323).
3) New starting compound: Toluate <=> cis-1,2-Dihydroxy-4-methylcyclohexa-3,5-diene-1-carboxylate. Toluate + Oxygen + NADH + H+ <=> cis-1,2-Dihydroxy-4-methylcyclohexa-3,5-diene-1-carboxylate + NAD+ (R05290, EC 1.14.12.-). Catalysed by benzoate/toluate 1,2-dioxygenase subunit alpha: BenA; benzoate/toluate 1,2-dioxygenase subunit beta: BenB; benzoate/toluate 1,2-dioxygenase reductase component: BenC.
4) cis-1,2-Dihydroxy-4-methylcyclohexa-3,5-diene-1-carboxylate <=> 4-Methylcatechol. cis-1,2-Dihydroxy-4-methylcyclohexa-3,5-diene-1-carboxylate + NAD+ <=> 4-Methylcatechol + CO2 + NADH + H+ (R05292, EC 1.3.1.67). Catalysed by dihydroxycyclohexadiene carboxylate dehydrogenase: BenD.
5) New starting compound: o-Toluate <=> 1,2-Dihydroxy-6-methylcyclohexa-3,5-dienecarboxylate. o-Toluate + Oxygen + NADH + H+ <=> 1,2-Dihydroxy-6-methylcyclohexa-3,5-dienecarboxylate + NAD+ (R05428, EC 1.14.12.-). Catalysed by benzoate/toluate 1,2-dioxygenase subunit alpha: BenA; benzoate/toluate 1,2-dioxygenase subunit beta: BenB; benzoate/toluate 1,2-dioxygenase reductase component: BenC.
6) 1,2-Dihydroxy-6-methylcyclohexa-3,5-dienecarboxylate <=> 2,3-Dihydroxytoluene. 1,2-Dihydroxy-6-methylcyclohexa-3,5-dienecarboxylate + NAD+ <=> 2,3-Dihydroxytoluene + NADH + CO2 + H+ (R05314, EC 1.3.1.68). Catalysed by dihydroxycyclohexadiene carboxylate dehydrogenase: BenD.
7) New starting compound: m-Methylbenzoate <=> 1,6-Dihydroxy-5-methylcyclohexa-2,4-dienecarboxylate. m-Methylbenzoate + NADH + Oxygen + H+ <=> 1,6-Dihydroxy-5-methylcyclohexa-2,4-dienecarboxylate + NAD+ (R05665, EC 1.14.12.-). Catalysed by benzoate/toluate 1,2-dioxygenase subunit alpha: BenA; benzoate/toluate 1,2-dioxygenase subunit beta: BenB; benzoate/toluate 1,2-dioxygenase reductase component: BenC.
8) 1,6-Dihydroxy-5-methylcyclohexa-2,4-dienecarboxylate <=> 2,3-Dihydroxytoluene. 1,6-Dihydroxy-5-methylcyclohexa-2,4-dienecarboxylate + NAD+ <=> 2,3-Dihydroxytoluene + CO2 + NADH + H+ (R05309, EC 1.3.1.-). Catalysed by dihydroxycyclohexadiene carboxylate dehydrogenase: BenD.

Reaction sequence 3 (genes listed for only part of it):
1) Oxaloacetate + Propanoyl-CoA <=> 2-Methylcitrate. 2-Methylcitrate + CoA <=> Propanoyl-CoA + Oxaloacetate + H2O (R00931, EC 2.3.3.5). Catalysed by 2-methylcitrate synthase: PrpC2 (WA5_0630), PrpC1 (WA5_0666).
2) 2-Methylcitrate <=> 2-Methyl-trans-aconitate. Reaction R11263. No gene is listed for this step.
3) 2-Methyl-trans-aconitate <=> (Z)-But-2-ene-1,2,3-tricarboxylate. Reaction R11264. No gene is listed for this step.
- Alternative to steps 2-3: 2-Methylcitrate <=> (Z)-But-2-ene-1,2,3-tricarboxylate. 2-Methylcitrate <=> (Z)-But-2-ene-1,2,3-tricarboxylate + H2O (R04424, EC 4.2.1.79). Catalysed by 2-methylcitrate dehydratase: WA5_0628, PrpD1 (WA5_0664), WA5_2450.
4) (Z)-But-2-ene-1,2,3-tricarboxylate <=> (2S,3R)-3-Hydroxybutane-1,2,3-tricarboxylate. (2S,3R)-3-Hydroxybutane-1,2,3-tricarboxylate <=> (Z)-But-2-ene-1,2,3-tricarboxylate + H2O (R04425, EC 4.2.1.99). Catalysed by aconitate hydratase A / 2-methylisocitrate dehydratase: Acn (WA5_1482).
5) (2S,3R)-3-Hydroxybutane-1,2,3-tricarboxylate <=> Succinate. (2S,3R)-3-Hydroxybutane-1,2,3-tricarboxylate <=> Pyruvate + Succinate (R00409, EC 4.1.3.30). Catalysed by isocitrate/methylisocitrate lyase: WA5_0096, AceA (WA5_2248); methylisocitrate lyase: PrpB2 (WA5_0629), PrpB1 (WA5_0665).
6) Succinate <=> Fumarate. Quinone + Succinate <=> Hydroquinone + Fumarate (R02164, EC 1.3.5.1). Catalysed by succinate dehydrogenase flavoprotein subunit: SdhA (WA5_0360); succinate dehydrogenase iron-sulfur subunit: SdhB (WA5_0361); succinate dehydrogenase cytochrome b subunit: SdhCD (WA5_0359).
7) Fumarate <=> (S)-Malate. (S)-Malate <=> Fumarate + H2O (R01082, EC 4.2.1.2). Catalysed by fumarate hydratase, class II: FumC (WA5_0967).
8) (S)-Malate <=> Oxaloacetate. (S)-Malate + NAD+ <=> Oxaloacetate + NADH + H+ (R00342, EC 1.1.1.37). Catalysed by malate dehydrogenase: Mdh (WA5_2297). Alternatively: (S)-Malate + Quinone <=> Oxaloacetate + Hydroquinone (R00361, EC 1.1.5.4). Catalysed by malate dehydrogenase (quinone): Mqo (WA5_1926).

Reaction sequence 4:
1) Catechol <=> cis,cis-Muconate. Catechol + Oxygen <=> cis,cis-Muconate (R00817, EC 1.13.11.1). Catalysed by catechol 1,2-dioxygenase: CatA (WA5_2319).
2) cis,cis-Muconate <=> (S)-5-Oxo-2,5-dihydrofuran-2-acetate (R06989, EC 5.5.1.1). Catalysed by muconate cycloisomerase: CatB (WA5_2318).
3) (S)-5-Oxo-2,5-dihydrofuran-2-acetate <=> 2-Oxo-2,3-dihydrofuran-5-acetate (R06990, EC 5.3.3.4). Catalysed by muconolactone D-isomerase: CatC (WA5_2317).
4) 2-Oxo-2,3-dihydrofuran-5-acetate <=> 3-Oxoadipate. 2-Oxo-2,3-dihydrofuran-5-acetate + H2O <=> 3-Oxoadipate (R02991, EC 3.1.1.24). Catalysed by 3-oxoadipate enol-lactonase: PcaD (WA5_2310).

Reaction sequence 5:
1) Acetyl-CoA <=> Acetyl phosphate. Acetyl-CoA + Orthophosphate <=> CoA + Acetyl phosphate (R00230, EC 2.3.1.8). Catalysed by phosphate acetyltransferase: Pta (WA5_2657).
2) Acetyl phosphate <=> Acetate. ATP + Acetate <=> ADP + Acetyl phosphate (R00315, EC 2.7.2.1). Catalysed by acetate kinase: AckA (WA5_2656).

Reaction sequence 6 (genes listed for only part of it):
1) CO2 + D-Ribulose 1,5-bisphosphate <=> 3-Phospho-D-glycerate. Reaction R00024. No gene is listed for this step.
2) 3-Phospho-D-glycerate <=> 3-Phospho-D-glyceroyl phosphate. ATP + 3-Phospho-D-glycerate <=> ADP + 3-Phospho-D-glyceroyl phosphate (R01512, EC 2.7.2.3). Catalysed by phosphoglycerate kinase: Pgk (WA5_1525).
3) 3-Phospho-D-glyceroyl phosphate <=> D-Glyceraldehyde 3-phosphate. D-Glyceraldehyde 3-phosphate + Orthophosphate + NAD+ <=> 3-Phospho-D-glyceroyl phosphate + NADH + H+ (R01061, EC 1.2.1.12). Catalysed by glyceraldehyde 3-phosphate dehydrogenase (phosphorylating): GapX (WA5_0900), Gap (WA5_1526).
4) D-Glyceraldehyde 3-phosphate <=> Glycerone phosphate (R01015, EC 5.3.1.1). Catalysed by triosephosphate isomerase (TIM): Tpi (WA5_1524).
5) D-Glyceraldehyde 3-phosphate + Glycerone phosphate <=> D-Fructose 1,6-bisphosphate. D-Fructose 1,6-bisphosphate <=> Glycerone phosphate + D-Glyceraldehyde 3-phosphate (R01068, EC 4.1.2.13). Catalysed by fructose-bisphosphate aldolase, class II: Fda (WA5_2673).
6) D-Fructose 1,6-bisphosphate <=> D-Fructose 6-phosphate. D-Fructose 1,6-bisphosphate + H2O <=> D-Fructose 6-phosphate + Orthophosphate (R00762, EC 3.1.3.11). Catalysed by fructose-1,6-bisphosphatase II: Fbp (WA5_0976).
7) D-Fructose 6-phosphate + D-Glyceraldehyde 3-phosphate <=> D-Erythrose 4-phosphate + D-Xylulose 5-phosphate. Reaction R01067 (Tkt), as in step 8 of reaction sequence 1.
8) D-Erythrose 4-phosphate + Glycerone phosphate <=> Sedoheptulose 1,7-bisphosphate. Sedoheptulose 1,7-bisphosphate <=> Glycerone phosphate + D-Erythrose 4-phosphate (R01829, EC 4.1.2.13). Catalysed by fructose-bisphosphate aldolase, class II: Fda.
9) From the product of step 7: D-Erythrose 4-phosphate + D-Fructose 6-phosphate <=> Sedoheptulose 7-phosphate + D-Glyceraldehyde 3-phosphate. Reaction R08575 (Tal), as in step 7 of reaction sequence 1.
10) From the product of step 8: Sedoheptulose 1,7-bisphosphate <=> Sedoheptulose 7-phosphate. Reaction R01845. No gene is listed for this step.
11) Sedoheptulose 7-phosphate + D-Glyceraldehyde 3-phosphate <=> D-Ribose 5-phosphate + D-Xylulose 5-phosphate. Reaction R01641 (Tkt), as in step 6 of reaction sequence 1.
12) D-Ribose 5-phosphate <=> D-Ribulose 5-phosphate. Reaction R01056 (Rpi), as in step 5 of reaction sequence 1.
13) From the product of step 11: D-Xylulose 5-phosphate <=> D-Ribulose 5-phosphate. Reaction R01529 (Rpe), as in step 4 of reaction sequence 1.
14) D-Ribulose 5-phosphate <=> D-Ribulose 1,5-bisphosphate. Reaction R01523. No gene is listed for this step.

Reaction sequence 7 (genes listed for only part of it):
1) Acetyl-CoA <=> Pyruvate. Reaction R01196 or R10866. No gene is listed for this step.
2) Pyruvate <=> Phosphoenolpyruvate. ATP + Pyruvate + H2O <=> AMP + Phosphoenolpyruvate + Orthophosphate (R00199, EC 2.7.9.2). Catalysed by pyruvate, water dikinase: WA5_0528, PpsA (WA5_0529).
3) Phosphoenolpyruvate <=> Oxaloacetate. Orthophosphate + Oxaloacetate <=> H2O + Phosphoenolpyruvate + CO2 (R00345, EC 4.1.1.31). Catalysed by phosphoenolpyruvate carboxylase: Ppc (WA5_1523).
- Alternative to steps 2-3: Pyruvate <=> Oxaloacetate. ATP + Pyruvate + HCO3- <=> ADP + Orthophosphate + Oxaloacetate (R00344, EC 6.4.1.1). Catalysed by pyruvate carboxylase: Pyc (WA5_0659).
4) Oxaloacetate <=> (S)-Malate. Reaction R00342 (Mdh), as in step 8 of reaction sequence 3.
5) (S)-Malate <=> Fumarate. Reaction R01082 (FumC), as in step 7 of reaction sequence 3.
6) Fumarate <=> Succinate. Reaction R02164 (SdhA, SdhB, SdhCD), as in step 6 of reaction sequence 3.
7) Succinate <=> Succinyl-CoA. ATP + Succinate + CoA <=> ADP + Orthophosphate + Succinyl-CoA (R00405, EC 6.2.1.5). Catalysed by succinyl-CoA synthetase alpha subunit: SucD (WA5_2476); succinyl-CoA synthetase beta subunit: SucC (WA5_2477).
8) Succinyl-CoA <=> 2-Oxoglutarate. Reaction R01197. No gene is listed for this step.
9) 2-Oxoglutarate <=> Isocitrate. Isocitrate + NADP+ <=> 2-Oxoglutarate + CO2 + NADPH + H+ (R00267, EC 1.1.1.42). Catalysed by isocitrate dehydrogenase: Icd (WA5_0634).
10) Isocitrate <=> cis-Aconitate. Isocitrate <=> cis-Aconitate + H2O (R01900, EC 4.2.1.3). Catalysed by aconitate hydratase A / 2-methylisocitrate dehydratase: Acn.
11) cis-Aconitate <=> Citrate. Citrate <=> cis-Aconitate + H2O (R01325, EC 4.2.1.3). Catalysed by aconitate hydratase A / 2-methylisocitrate dehydratase: Acn.
12) Citrate <=> (3S)-Citryl-CoA. Reaction R01322. No gene is listed for this step.
13) (3S)-Citryl-CoA <=> Oxaloacetate + Acetyl-CoA. Reaction R00354. No gene is listed for this step.

Reaction sequence 8 (genes listed for only part of it):
1) Sulfate <=> Adenylyl sulfate. ATP + Sulfate <=> Diphosphate + Adenylyl sulfate (R00529, EC 2.7.7.4). Catalysed by sulfate adenylyltransferase subunit 1: CysN (WA5_2715); sulfate adenylyltransferase subunit 2: CysD (WA5_2716).
2) Adenylyl sulfate <=> 3'-Phosphoadenylyl sulfate. Reaction R00509. No gene is listed for this step.
3) 3'-Phosphoadenylyl sulfate <=> Sulfite. Thioredoxin + 3'-Phosphoadenylyl sulfate <=> Thioredoxin disulfide + Sulfite + Adenosine 3',5'-bisphosphate (R02021, EC 1.8.4.8). Catalysed by phosphoadenosine phosphosulfate reductase: CysH (WA5_2717).
4) Sulfite <=> Hydrogen sulfide. Hydrogen sulfide + 6 Oxidized ferredoxin + 3 H2O <=> Sulfite + 6 Reduced ferredoxin + 6 H+ (R00859, EC 1.8.7.1). Catalysed by sulfite reductase (ferredoxin): CysI (WA5_2718).

Reaction sequence 9 (genes listed for only part of it):
1) Nitrate <=> Nitrite. Nitrite + Acceptor + H2O <=> Nitrate + Reduced acceptor (R00798, EC 1.7.99.-). Catalysed by nitrate reductase / nitrite oxidoreductase, alpha subunit: NarG (WA5_1142); nitrate reductase / nitrite oxidoreductase, beta subunit: NarH (WA5_1141); nitrate reductase gamma subunit: NarI (WA5_1139). Alternatively: Nitrate + Hydroquinone <=> Nitrite + Quinone + H2O (R09497, EC 1.7.5.1). Catalysed by nitrate reductase / nitrite oxidoreductase, alpha subunit: NarG; nitrate reductase / nitrite oxidoreductase, beta subunit: NarH; nitrate reductase gamma subunit: NarI.
2) Nitrite <=> Ammonia. Reaction R00787 or R05712. No gene is listed for this step.

Further reactions:
- Acetyl-CoA <=> Malonyl-CoA. ATP + Acetyl-CoA + HCO3- <=> ADP + Orthophosphate + Malonyl-CoA (R00742, EC 6.4.1.2). Catalysed by acetyl-CoA/propionyl-CoA/long-chain acyl-CoA carboxylase, biotin carboxylase, biotin carboxyl carrier protein: AccBC (WA5_0670).
- Propenoyl-CoA <=> Propanoyl-CoA. Propanoyl-CoA + NADP+ <=> Propenoyl-CoA + NADPH + H+ (R00919, EC 1.3.1.-). Catalysed by acrylyl-CoA reductase (NADPH): WA5_2449.
- Propanoyl-CoA <=> (S)-Methylmalonyl-CoA. ATP + Propanoyl-CoA + HCO3- <=> ADP + Orthophosphate + (S)-Methylmalonyl-CoA (R01859, EC 6.4.1.3). Catalysed by acetyl-CoA/propionyl-CoA/long-chain acyl-CoA carboxylase, biotin carboxylase, biotin carboxyl carrier protein: AccBC; propionyl-CoA/long-chain acyl-CoA carboxylase carboxyl transferase subunit: DtsR2 (WA5_0677), DtsR1 (WA5_0678); acyl-CoA carboxylase epsilon subunit: WA5_0676.
- (S)-Methylmalonyl-CoA <=> (R)-Methylmalonyl-CoA. (R)-Methylmalonyl-CoA <=> (S)-Methylmalonyl-CoA (R02765, EC 5.1.99.1). Catalysed by methylmalonyl-CoA/ethylmalonyl-CoA epimerase: WA5_1170.
- (R)-Methylmalonyl-CoA <=> Succinyl-CoA (R00833, EC 5.4.99.2). Catalysed by methylmalonyl-CoA mutase: McmB (WA5_1471), McmA (WA5_1472).
- Acetoacetyl-CoA <=> Acetyl-CoA. 2 Acetyl-CoA <=> CoA + Acetoacetyl-CoA (R00238, EC 2.3.1.9). Catalysed by acetyl-CoA C-acetyltransferase: PcaF (WA5_2309).
- Catechol <=> 2-Hydroxymuconate semialdehyde. Catechol + Oxygen <=> 2-Hydroxymuconate semialdehyde (R00816, EC 1.13.11.2). Catalysed by catechol 2,3-dioxygenase: WA5_2007.
- 4-Methylcatechol <=> 2-Hydroxy-5-methyl-cis,cis-muconic semialdehyde. 4-Methylcatechol + Oxygen <=> 2-Hydroxy-5-methyl-cis,cis-muconic semialdehyde (R05295, EC 1.13.11.2). Catalysed by catechol 2,3-dioxygenase: WA5_2007.
- (2S)-Ethylmalonyl-CoA <=> (2R)-Ethylmalonyl-CoA (R09979, EC 5.1.99.1). Catalysed by methylmalonyl-CoA/ethylmalonyl-CoA epimerase: WA5_1170.
- Oxaloacetate + Acetyl-CoA <=> Citrate. Citrate + CoA <=> Acetyl-CoA + H2O + Oxaloacetate (R00351, EC 2.3.3.1, 2.3.3.5). Catalysed by citrate synthase: GltA (WA5_0795); 2-methylcitrate synthase: PrpC2, PrpC1.
- Isocitrate <=> Oxalosuccinate. Isocitrate + NADP+ <=> Oxalosuccinate + NADPH + H+ (R01899, EC 1.1.1.42). Catalysed by isocitrate dehydrogenase: Icd.
- Oxalosuccinate <=> 2-Oxoglutarate. Oxalosuccinate <=> 2-Oxoglutarate + CO2 (R00268, EC 1.1.1.42). Catalysed by isocitrate dehydrogenase: Icd.
- 2-Oxoglutarate <=> L-Glutamate. L-Glutamate + NADP+ + H2O <=> 2-Oxoglutarate + Ammonia + NADPH + H+ (R00248, EC 1.4.1.13, 1.4.1.4). Catalysed by glutamate dehydrogenase (NADP+): Gdh (WA5_1999); glutamate synthase (NADPH) large chain: GltB (WA5_0181); glutamate synthase (NADPH) small chain: GltD (WA5_0182).
- 5-Aminopentanoate <=> 5-Oxopentanoate. 5-Aminopentanoate + 2-Oxoglutarate <=> 5-Oxopentanoate + L-Glutamate (R02274, EC 2.6.1.48). Catalysed by 4-aminobutyrate aminotransferase / (S)-3-amino-2-methylpropionate transaminase / 5-aminovalerate transaminase: GabT (WA5_0462).
- 5-Oxopentanoate <=> Glutarate. 5-Oxopentanoate + NAD+ + H2O <=> Glutarate + NADH + H+ (R02401, EC 1.2.1.20). Catalysed by succinate-semialdehyde dehydrogenase / glutarate-semialdehyde dehydrogenase: GabD3 (WA5_0049), GabD2 (WA5_0463), GabD2 (WA5_2619).
- Glutaryl-CoA <=> Crotonoyl-CoA. Glutaryl-CoA + Electron-transferring flavoprotein <=> Crotonoyl-CoA + Reduced electron-transferring flavoprotein + CO2 (R02488, EC 1.3.8.6). Catalysed by glutaryl-CoA dehydrogenase: FadE (WA5_0283).
- Glycine <=> L-Serine. 5,10-Methylenetetrahydrofolate + Glycine + H2O <=> Tetrahydrofolate + L-Serine (R00945, EC 2.1.2.1). Catalysed by glycine hydroxymethyltransferase: GlyA (WA5_0954).
- D-Glycerate <=> 2-Phospho-D-glycerate. D-Glycerate + ATP <=> 2-Phospho-D-glycerate + ADP (R08572, EC 2.7.1.165). Catalysed by glycerate 2-kinase: GlxK (WA5_2000).
- 2-Phospho-D-glycerate <=> Phosphoenolpyruvate. 2-Phospho-D-glycerate <=> Phosphoenolpyruvate + H2O (R00658, EC 4.2.1.11). Catalysed by enolase 1/2/3: Eno (WA5_0935).
- trans-Cinnamate <=> cis-3-(3-Carboxyethenyl)-3,5-cyclohexadiene-1,2-diol. trans-Cinnamate + Oxygen + NADH + H+ <=> cis-3-(3-Carboxyethenyl)-3,5-cyclohexadiene-1,2-diol + NAD+ (R06783, EC 1.14.12.19). Catalysed by 3-phenylpropionate/trans-cinnamate dioxygenase ferredoxin reductase component: WA5_0525, WA5_2615.
- 10-Formyltetrahydrofolate <=> 5,10-Methenyltetrahydrofolate. 5,10-Methenyltetrahydrofolate + H2O <=> 10-Formyltetrahydrofolate + H+ (R01655, EC 3.5.4.9). Catalysed by methylenetetrahydrofolate dehydrogenase (NADP+) / methenyltetrahydrofolate cyclohydrolase: FolD (WA5_0620).
- 5,10-Methenyltetrahydrofolate <=> 5,10-Methylenetetrahydrofolate. 5,10-Methylenetetrahydrofolate + NADP+ <=> 5,10-Methenyltetrahydrofolate + NADPH (R01220, EC 1.5.1.5). Catalysed by methylenetetrahydrofolate dehydrogenase (NADP+) / methenyltetrahydrofolate cyclohydrolase: FolD.
- 5,10-Methylenetetrahydrofolate <=> 5-Methyltetrahydrofolate. 5-Methyltetrahydrofolate + NAD+ <=> 5,10-Methylenetetrahydrofolate + NADH + H+ (R07168, EC 1.5.1.54). Catalysed by methylenetetrahydrofolate reductase (NADH): MetF (WA5_2091).
- (2R)-3-Sulfolactate <=> 3-Sulfopyruvate. (2R)-3-Sulfolactate + NAD+ <=> 3-Sulfopyruvate + NADH + H+ (R07136, EC 1.1.1.37). Catalysed by malate dehydrogenase: Mdh.
- L-Aspartate <=> 4-Phospho-L-aspartate. ATP + L-Aspartate <=> ADP + 4-Phospho-L-aspartate (R00480, EC 2.7.2.4). Catalysed by aspartate kinase: LysC (WA5_0247).
- 4-Phospho-L-aspartate <=> L-Aspartate 4-semialdehyde. L-Aspartate 4-semialdehyde + Orthophosphate + NADP+ <=> 4-Phospho-L-aspartate + NADPH + H+ (R02291, EC 1.2.1.11). Catalysed by aspartate-semialdehyde dehydrogenase: Asd (WA5_0248).
- Ascorbate <=> L-Ascorbate 6-phosphate. Protein N(pi)-phospho-L-histidine + Ascorbate <=> Protein histidine + L-Ascorbate 6-phosphate (R07671, EC 2.7.1.194). Catalysed by ascorbate PTS system EIIA or EIIAB component: RmpA (WA5_2934); ascorbate PTS system EIIC component: UlaA (WA5_2933).
- D-Galacturonate <=> D-Tagaturonate (R01983, EC 5.3.1.12). Catalysed by glucuronate isomerase: UxaC (WA5_2398).
- 3-Oxopropanoate <=> Acetyl-CoA. 3-Oxopropanoate + CoA + NAD+ <=> Acetyl-CoA + CO2 + NADH + H+ (R00705, EC 1.2.1.18, 1.2.1.27). Catalysed by malonate-semialdehyde dehydrogenase (acetylating) / methylmalonate-semialdehyde dehydrogenase: IolA (WA5_0157).
- 3-Oxopropanoate <=> Acetyl-CoA. 3-Oxopropanoate + CoA + NADP+ <=> Acetyl-CoA + CO2 + NADPH + H+ (R00706, EC 1.2.1.18). Catalysed by malonate-semialdehyde dehydrogenase (acetylating) / methylmalonate-semialdehyde dehydrogenase: IolA.
- D-Fructose 6-phosphate <=> D-Fructose 1,6-bisphosphate. ATP + D-Fructose 6-phosphate <=> ADP + D-Fructose 1,6-bisphosphate (R00756, EC 2.7.1.11). Catalysed by ATP-dependent phosphofructokinase / diphosphate-dependent phosphofructokinase: PfkA (WA5_1202).
- Acetaldehyde <=> Acetate. Acetaldehyde + NAD+ + H2O <=> Acetate + NADH + H+ (R00710, EC 1.2.1.3). Catalysed by aldehyde dehydrogenase (NAD+): BetB (WA5_0523), WA5_2578.
- Acetaldehyde <=> Acetate. Acetaldehyde + NADP+ + H2O <=> Acetate + NADPH + H+ (R00711, EC 1.2.1.-). Catalysed by aldehyde dehydrogenase: Ald (WA5_2698).
- Succinate <=> Succinyl-CoA. Succinyl-CoA + Acetate <=> Acetyl-CoA + Succinate (R10343, EC 2.8.3.18). Catalysed by succinyl-CoA:acetate CoA-transferase: ActA (WA5_2480).
- (S)-Malate <=> Glyoxylate. (S)-Malate + CoA <=> Acetyl-CoA + H2O + Glyoxylate (R00472, EC 2.3.3.9). Catalysed by malate synthase: AceB (WA5_2247).
- Pyruvate <=> Phosphoenolpyruvate. ATP + Pyruvate <=> ADP + Phosphoenolpyruvate (R00200, EC 2.7.1.40). Catalysed by pyruvate kinase: Pyk (WA5_2008), WA5_2809.
- Pyruvate <=> Acetyl-CoA. Pyruvate + CoA + NAD+ <=> Acetyl-CoA + CO2 + NADH + H+ (R00209, EC 1.2.1.104). Catalysed by pyruvate dehydrogenase E1 component: AceE (WA5_2167); dihydrolipoyl dehydrogenase: Lpd (WA5_0355); pyruvate dehydrogenase E2 component (dihydrolipoyllysine-residue acetyltransferase): SucB (WA5_2126).
- Succinate semialdehyde <=> Succinate. Succinate semialdehyde + NAD+ + H2O <=> Succinate + NADH + H+ (R00713, EC 1.2.1.16). Catalysed by succinate-semialdehyde dehydrogenase / glutarate-semialdehyde dehydrogenase: GabD3, GabD2.
- Succinate semialdehyde <=> Succinate. Succinate semialdehyde + NADP+ + H2O <=> Succinate + NADPH + H+ (R00714, EC 1.2.1.16, 1.2.1.79). Catalysed by succinate-semialdehyde dehydrogenase / glutarate-semialdehyde dehydrogenase: GabD3, GabD2.
- 4-Methylcatechol <=> 3-Methyl-cis,cis-hexadienedioate. 4-Methylcatechol + Oxygen <=> 3-Methyl-cis,cis-hexadienedioate (R05299, EC 1.13.11.1). Catalysed by catechol 1,2-dioxygenase: CatA.
- 3-Methyl-cis,cis-hexadienedioate <=> 3-Methylmuconolactone (R09229, EC 5.5.1.1). Catalysed by muconate cycloisomerase: CatB.
- Oxaloacetate <=> Phosphoenolpyruvate. GTP + Oxaloacetate <=> GDP + Phosphoenolpyruvate + CO2 (R00431, EC 4.1.1.32). Catalysed by phosphoenolpyruvate carboxykinase (GTP): Pck (WA5_2765).
- Oxaloacetate <=> Phosphoenolpyruvate. ITP + Oxaloacetate <=> IDP + Phosphoenolpyruvate + CO2 (R00726, EC 4.1.1.32). Catalysed by phosphoenolpyruvate carboxykinase (GTP): Pck.
- L-Glutamate <=> L-Glutamine. 2 L-Glutamate + NADP+ <=> L-Glutamine + 2-Oxoglutarate + NADPH + H+ (R00114, EC 1.4.1.13). Catalysed by glutamate synthase (NADPH) large chain: GltB; glutamate synthase (NADPH) small chain: GltD.
- 2-Oxoglutarate <=> Succinyl-CoA. 2-Oxoglutarate + CoA + NAD+ <=> Succinyl-CoA + CO2 + NADH + H+ (R08549, EC 1.2.1.105). Catalysed by dihydrolipoyl dehydrogenase: Lpd; multifunctional 2-oxoglutarate metabolism enzyme: Kgd (WA5_1084).
- 4-Aminobutanoate <=> Succinate semialdehyde. 4-Aminobutanoate + 2-Oxoglutarate <=> Succinate semialdehyde + L-Glutamate (R01648, EC 2.6.1.19). Catalysed by 4-aminobutyrate aminotransferase / (S)-3-amino-2-methylpropionate transaminase / 5-aminovalerate transaminase: GabT.
- L-Glutamate <=> L-Glutamyl-tRNA(Glu). tRNA(Glu) + L-Glutamate + ATP <=> L-Glutamyl-tRNA(Glu) + Diphosphate + AMP (R05578, EC 6.1.1.17). Catalysed by glutamyl-tRNA synthetase: GltX (WA5_0233), GltX (WA5_1244).
- L-Glutamyl-tRNA(Glu) <=> (S)-4-Amino-5-oxopentanoate. L-Glutamyl-tRNA(Glu) + NADPH + H+ <=> (S)-4-Amino-5-oxopentanoate + tRNA(Glu) + NADP+ (R04109, EC 1.2.1.70). Catalysed by glutamyl-tRNA reductase: HemA (WA5_0402).
- (S)-4-Amino-5-oxopentanoate <=> 5-Aminolevulinate. 5-Aminolevulinate <=> (S)-4-Amino-5-oxopentanoate (R02272, EC 5.4.3.8). Catalysed by glutamate-1-semialdehyde 2,1-aminomutase: HemL (WA5_0422).
- 5-Aminolevulinate <=> Porphobilinogen. 2 5-Aminolevulinate <=> Porphobilinogen + 2 H2O (R00036, EC 4.2.1.24). Catalysed by porphobilinogen synthase: HemB (WA5_0416).

Name of this pathway: Microbial metabolism in diverse environments - Corynebacterium glutamicum K051
KEGG pathway cgu01120
Class: Pathway map
